Cell wall biosynthesis in Enterobacter cloacae subsp cloacae GS1
Subsystem of AGORA2 Enterobacter cloacae subsp cloacae GS1, a genome-scale metabolic model of Enterobacter cloacae subsp cloacae GS1, version 2.01. It holds 34 reactions and 20 genes.

reaction | equation | compartment | EC | gene rule | PMID
glucosamine-1-phosphate N-acetyltransferase | Acetyl-CoA + D-Glucosamine 1-phosphate -> N-Acetyl-D-glucosamine 1-phosphate + CoA + H+ | cytosol | 2.3.1.157 | PGS1_20215 and PGS1_20215 | -
glutamine synthetase (uaaAgld) | ATP + Ammonium + Undecaprenyl-diphospho-N-acetylmuramoyl-(N-acetylglucosamine)-L-alanyl-D-glutamyl-L-lysyl-D-alanyl-D-alanine -> ADP + H+ + phosphate + Undecaprenyl-diphospho-N-acetylmuramoyl-(N-acetylglucosamine)-L-alanyl-D-glutaminyl-L-lysyl-D-alanyl-D-alanine | cytosol | 6.3.1.2 | PGS1_18369 | -
Hexadecanoyl(palmitoyl)-glycerol-3-phosphate O-acyltransferase | Glycerol 3-phosphate + fa6coa,Iso-C16:0 CoA Isohexadecanoyl-CoA <-> 1-hexadecanoyl-sn-glycerol 3-phosphate + CoA | cytosol | - | PGS1_13647 or (PGS1_05810 and PGS1_20757) | -
phosphoglucosamine mutase | D-Glucosamine 1-phosphate <-> D-Glucosamine 6-phosphate | cytosol | 5.4.2.10 | 1177927.3.3563_3.peg | -
Stearoyl-glycerol-3-phosphate O-acyltransferase | Glycerol 3-phosphate + Stearoyl-CoA (n-C18:0CoA) -> 1-octadecanoyl-sn-glycerol 3-phosphate + CoA | cytosol | - | PGS1_13647 or (PGS1_20757 and PGS1_05810) | -
Tetradecanoyl-CoA(myristoyl)-glycerol-3-phosphate O-acyltransferase | Glycerol 3-phosphate + Tetradecanoyl-CoA (n-C14:0CoA) <-> 1-tetradecanoyl-sn-glycerol 3-phosphate + CoA | cytosol | - | PGS1_13647 or (PGS1_05810 and PGS1_20757) | -
dTDP-4-amino-4,6-dideoxy-D-glucose transaminase | dTDP-4-dehydro-6-deoxy-alpha-D-glucose(2-) + L-glutamate -> 2-Oxoglutarate + dTDP-4-amino-4,6-dideoxy-D-galactose | cytosol | 2.6.1.59 | PGS1_15220 | -
dTDP-4-amino-4,6-dideoxy-D-glucose acetyltransferase | Acetyl-CoA + dTDP-4-amino-4,6-dideoxy-D-galactose -> CoA + dTDP-4-acetamido-4,6-dideoxy-D-galactose + H+ | cytosol | 2.3.1.210 | PGS1_15225 | -
DTDP-4-Dehydrorhamnose 3, 5-Epimerase | dTDP-4-dehydro-6-deoxy-alpha-D-glucose(2-) -> dTDP-4-dehydro-6-deoxy-L-mannose(2-) | cytosol | 5.1.3.13 | - | -
myristoyl-lipoteichoic acid synthesis (n=24), linked, N-acetylglucosamine substituted | Myristoyllipoteichoic acid (n=24), linked, unsubstituted + 24 UDP-N-acetyl-alpha-D-glucosamine(2-) <-> 24 H+ + Myristoyllipoteichoic acid (n=24), linked, N-acetyl-D-glucosamine + 24 UDP | cytosol | 2.7.8.- | PGS1_15260 | -
palmitoyl-lipoteichoic acid synthesis (n=24), linked, N-acetylglucosamine substituted | Palmitoyllipoteichoic acid (n=24), linked, unsubstituted + 24 UDP-N-acetyl-alpha-D-glucosamine(2-) <-> 24 H+ + Palmitoyllipoteichoic acid (n=24), linked, N-acetyl-D-glucosamine + 24 UDP | cytosol | 2.7.8.- | PGS1_15260 | -
stearoyl-lipoteichoic acid synthesis (n=24), linked, N-acetylglucosamine substituted | Stearoyllipoteichoic acid (n=24), linked, unsubstituted + 24 UDP-N-acetyl-alpha-D-glucosamine(2-) <-> 24 H+ + Stearoyllipoteichoic acid (n=24), linked, N-acetyl-D-glucosamine + 24 UDP | cytosol | 2.7.8.- | PGS1_15260 | -
anteisopentadecanoyl-lipoteichoic acid synthesis (n=24), linked, N-acetylglucosamine substituted | Anteisopentadecanoyllipoteichoic acid (n=24), linked, unsubstituted + 24 UDP-N-acetyl-alpha-D-glucosamine(2-) <-> Anteisopentadecanoyllipoteichoic acid (n=24), linked, N-acetyl-D-glucosamine + 24 H+ + 24 UDP | cytosol | 2.7.8.- | PGS1_15260 | -
anteisoheptadecanoyl-lipoteichoic acid synthesis (n=24), linked, N-acetylglucosamine substituted | Anteisoheptadecanoyllipoteichoic acid (n=24), linked, unsubstituted + 24 UDP-N-acetyl-alpha-D-glucosamine(2-) <-> Anteisoheptadecanoyllipoteichoic acid (n=24), linked, N-acetyl-D-glucosamine + 24 H+ + 24 UDP | cytosol | 2.7.8.- | PGS1_15260 | -
isotetradecanoyl-lipoteichoic acid synthesis (n=24), linked, N-acetylglucosamine substituted | Isotetradecanoyllipoteichoic acid (n=24), linked, unsubstituted + 24 UDP-N-acetyl-alpha-D-glucosamine(2-) <-> 24 H+ + Isotetradecanoyllipoteichoic acid (n=24), linked, N-acetyl-D-glucosamine + 24 UDP | cytosol | 2.7.8.- | PGS1_15260 | -
isopentadecanoyl-lipoteichoic acid synthesis (n=24), linked, N-acetylglucosamine substituted | Isopentadecanoyllipoteichoic acid (n=24), linked, unsubstituted + 24 UDP-N-acetyl-alpha-D-glucosamine(2-) <-> 24 H+ + Isopentadecanoyllipoteichoic acid (n=24), linked, N-acetyl-D-glucosamine + 24 UDP | cytosol | 2.7.8.- | PGS1_15260 | -
isohexadecanoyl-lipoteichoic acid synthesis (n=24), linked, N-acetylglucosamine substituted | Isohexadecanoyllipoteichoic acid (n=24), linked, unsubstituted + 24 UDP-N-acetyl-alpha-D-glucosamine(2-) <-> 24 H+ + Isohexadecanoyllipoteichoic acid (n=24), linked, N-acetyl-D-glucosamine + 24 UDP | cytosol | 2.7.8.- | PGS1_15260 | -
isoheptadecanoyl-lipoteichoic acid synthesis (n=24), linked, N-acetylglucosamine substituted | Isoheptadecanoyllipoteichoic acid (n=24), linked, unsubstituted + 24 UDP-N-acetyl-alpha-D-glucosamine(2-) <-> 24 H+ + Isoheptadecanoyllipoteichoic acid (n=24), linked, N-acetyl-D-glucosamine + 24 UDP | cytosol | 2.7.8.- | PGS1_15260 | -
UDP-N-acetylenolpyruvoylglucosamine reductase | H+ + NADPH + UDP-N-acetyl-3-O-(1-carboxyvinyl)-D-glucosamine -> NADP+ + UDP-N-acetylmuramate | cytosol | 1.1.1.158 | PGS1_16412 | -
UDP-N-acetylmuramoyl-L-alanine synthetase | L-alanine + ATP + UDP-N-acetylmuramate -> ADP + H+ + phosphate + UDP-N-acetylmuramoyl-L-alanine | cytosol | 6.3.2.8 | PGS1_01252 | -
UDP-N-acetylmuramoyl-L-alanyl-D-glutamate synthetase | ATP + D-Glutamate + UDP-N-acetylmuramoyl-L-alanine -> ADP + H+ + phosphate + UDP-N-acetylmuramoyl-L-alanyl-D-glutamate | cytosol | 6.3.2.9 | PGS1_01267 | -
UDP-N-acetylmuramoyl-L-alanyl-D-glutamyl-meso-2,6-diaminopimelate synthetase | meso-2,6-Diaminoheptanedioate + ATP + UDP-N-acetylmuramoyl-L-alanyl-D-glutamate -> ADP + H+ + phosphate + UDP-N-acetylmuramoyl-L-alanyl-D-gamma-glutamyl-meso-2,6-diaminopimelate | cytosol | 6.3.2.13 | PGS1_01282 | -
UDP-N-acetylmuramoyl-L-alanyl-D-glutamyl-meso-2,6-diaminopimeloyl-D-alanyl-D-alanine synthetase | D-Alanyl-D-alanine + ATP + UDP-N-acetylmuramoyl-L-alanyl-D-gamma-glutamyl-meso-2,6-diaminopimelate -> ADP + H+ + phosphate + UDP-N-acetylmuramoyl-L-alanyl-D-glutamyl-meso-2,6-diaminopimeloyl-D-alanyl-D-alanine | cytosol | 6.3.2.15 | - | -
phospho-N-acetylmuramoyl-pentapeptide-transferase (meso-2,6-diaminopimelate) | Undecaprenyl phosphate + UDP-N-acetylmuramoyl-L-alanyl-D-glutamyl-meso-2,6-diaminopimeloyl-D-alanyl-D-alanine -> Undecaprenyl-diphospho-N-acetylmuramoyl-L-alanyl-D-glutamyl-meso-2,6-diaminopimeloyl-D-alanyl-D-alanine + UMP | cytosol | 2.7.8.13 | PGS1_01272 | -
UDP-N-acetylglucosamine-N-acetylmuramyl-(pentapeptide)pyrophosphoryl-undecaprenol N-acetylglucosamine transferase | UDP-N-acetyl-alpha-D-glucosamine(2-) + Undecaprenyl-diphospho-N-acetylmuramoyl-L-alanyl-D-glutamyl-meso-2,6-diaminopimeloyl-D-alanyl-D-alanine -> H+ + Undecaprenyl-diphospho-N-acetylmuramoyl-(N-acetylglucosamine)-L-ala-D-glu-meso-2,6-diaminopimeloyl-D-ala-D-ala + UDP | cytosol | 2.4.1.227 | PGS1_01257 | -
glutamine synthetase (uaagmda) | ATP + Ammonium + Undecaprenyl-diphospho-N-acetylmuramoyl-(N-acetylglucosamine)-L-ala-D-glu-meso-2,6-diaminopimeloyl-D-ala-D-ala -> ADP + H+ + phosphate + Undecaprenyl-diphospho-N-acetylmuramoyl-(N-acetylglucosamine)-L-alanyl-D-glutaminyl-meso-2,6-diaminopimeloyl-D-alanyl-D-alanine | cytosol | 6.3.1.2 | PGS1_18369 | -
Peptidoglycan subunit synthesis | Peptidoglycan polymer (n-1 subunits) + H+ + Undecaprenyl-diphospho-N-acetylmuramoyl-(N-acetylglucosamine)-L-ala-D-glu-meso-2,6-diaminopimeloyl-D-ala-D-ala -> Peptidoglycan polymer (n subunits) + CO2 + Undecaprenyl diphosphate | cytosol | - | PGS1_17625 or PGS1_00957 | -
undecaprenyl-diphosphatase | H2O + Undecaprenyl diphosphate -> H+ + phosphate + Undecaprenyl phosphate | cytosol | 3.6.1.27 | PGS1_20747 | -
UDP-N-acetylglucosamine:undecaprenylphosphate N-acetylglucosamine -1-phosphate transferase | UDP-N-acetyl-alpha-D-glucosamine(2-) + Undecaprenyl phosphate -> UMP + Undecaprenyl diphospho N-acetyl-glucosamine | cytosol | 2.7.8.33 | PGS1_15260 | -
phospho-N-acetylmuramoyl-pentapeptide-transferase (gamma-glutamate) | UDP-N-acetylmuramoyl-L-alanyl-gamma-D-glutamyl-L-lysyl-D-alanyl-D-alanine + Undecaprenyl phosphate -> Undecaprenyl-diphospho-N-acetylmuramoyl-L-alanyl-gamma-D-glutamyl-L-lysyl-D-alanyl-D-alanine + UMP | cytosol | 2.7.8.13 | PGS1_01272 | -
UDP-N-acetylglucosamine-N-acetylmuramyl-(pentapeptide)pyrophosphoryl-undecaprenol N-acetylglucosamine transferase | Undecaprenyl-diphospho-N-acetylmuramoyl-L-alanyl-gamma-D-glutamyl-L-lysyl-D-alanyl-D-alanine + UDP-N-acetyl-alpha-D-glucosamine(2-) -> H+ + Undecaprenyl-diphospho-N-acetylmuramoyl-(N-acetylglucosamine)-L-alanyl-gamma-D-glutamyl-L-lysyl-D-alanyl-D-alanine + UDP | cytosol | 2.4.1.227 | PGS1_01257 | -
glutamine synthetase (uaaGgla) | ATP + Ammonium + Undecaprenyl-diphospho-N-acetylmuramoyl-(N-acetylglucosamine)-L-alanyl-gamma-D-glutamyl-L-lysyl-D-alanyl-D-alanine -> ADP + H+ + phosphate + Undecaprenyl-diphospho-N-acetylmuramoyl-(N-acetylglucosamine)-L-alanyl-D-isoglutaminyl-L-lysyl-D-alanyl-D-alanine | cytosol | 6.3.1.2 | PGS1_18369 | -
Undecaprenyl diphosphate synthase | Farnesyl diphosphate + 8 Isopentenyl diphosphate -> 8 Diphosphate + Undecaprenyl diphosphate | cytosol | 2.5.1.31 | PGS1_00842 | -
URFGTT | 2-Octaprenyl-6-methoxy-1,4-benzoquinone + S-Adenosyl-L-methionine -> 2-Octaprenyl-3-methyl-6-methoxy-1,4-benzoquinone + S-Adenosyl-L-homocysteine + H+ | cytosol | 2.1.1.- | 1177927.3.2942_13.peg | -

Genes: PGS1_15260, PGS1_20215, PGS1_18369, PGS1_13647, PGS1_05810, PGS1_20757, PGS1_01272, PGS1_17625, PGS1_00957, 1177927.3.3563_3.peg, PGS1_15225, PGS1_15220, PGS1_01282, PGS1_01257, PGS1_01267, PGS1_01252, PGS1_16412, PGS1_20747, PGS1_00842, 1177927.3.2942_13.peg